One subsystem of SRR9206259.asm1 (Gibbons-Lab/2021_microbiome_course_data), a genome-scale metabolic model of an organism or community that the file does not name: 12 reactions and 10 genes.
The model file names no subsystems; reactions are grouped by the subsystem or pathway that their identifiers have in BiGG, VMH, KEGG or MetaCyc, so a group may be only a fragment of its pathway.

1. Glucose 6-phosphate dehydrogenase, EC 1.1.1.363, 1.1.1.49
   D-Glucose 6-phosphate + NADP+ <=> 6-phospho-D-glucono-1,5-lactone + H+ + NADPH  (cytosol)

2. 6-phosphogluconolactonase, EC 3.1.1.31
   6-phospho-D-glucono-1,5-lactone + H2O => 6-Phospho-D-gluconate + H+  (cytosol)
   Genes: k141_50_56

3. 6-phosphogluconate dehydratase, EC 4.2.1.12
   6-Phospho-D-gluconate => 2-Dehydro-3-deoxy-D-gluconate 6-phosphate + H2O  (cytosol)
   Genes: k141_41_31

4. 2-dehydro-3-deoxy-phosphogluconate aldolase, EC 4.1.2.14, 4.1.2.55
   2-Dehydro-3-deoxy-D-gluconate 6-phosphate => Glyceraldehyde 3-phosphate + Pyruvate  (cytosol)

5. Transaldolase, EC 2.2.1.2
   Glyceraldehyde 3-phosphate + Sedoheptulose 7-phosphate <=> D-Erythrose 4-phosphate + D-Fructose 6-phosphate  (cytosol)
   Genes: k141_52_1

6. Sedoheptulose 1,7-bisphosphate D-glyceraldehyde-3-phosphate-lyase, EC 4.1.2.13
   Sedoheptulose 1,7-bisphosphate <=> Dihydroxyacetone phosphate + D-Erythrose 4-phosphate  (cytosol)
   Genes: k141_64_293

7. Transketolase, EC 2.2.1.1
   D-Erythrose 4-phosphate + D-Xylulose 5-phosphate <=> D-Fructose 6-phosphate + Glyceraldehyde 3-phosphate  (cytosol)
   Genes: k141_6_28

8. Transketolase, EC 2.2.1.1
   Alpha-D-Ribose 5-phosphate + D-Xylulose 5-phosphate <=> Glyceraldehyde 3-phosphate + Sedoheptulose 7-phosphate  (cytosol)
   Genes: k141_6_28

9. Phosphofructokinase (s7p), EC 2.7.1.11
   ATP + Sedoheptulose 7-phosphate => ADP + H+ + Sedoheptulose 1,7-bisphosphate  (cytosol)
   Genes: k141_0_85 or k141_54_39

10. Glucose 6 phosphate isomerase, EC 5.1.3.15, 5.3.1.9
   D-Glucose 6-phosphate <=> Beta D glucose 6 phosphate  (cytosol)
   Genes: k141_0_188

11. Ribose-5-phosphate isomerase, EC 5.3.1.6
   Alpha-D-Ribose 5-phosphate <=> D-Ribulose 5-phosphate  (cytosol)
   Genes: k141_48_46

12. Ribulose 5-phosphate 3-epimerase, EC 5.1.3.1
   D-Ribulose 5-phosphate <=> D-Xylulose 5-phosphate  (cytosol)
   Genes: k141_48_17

Genes: k141_41_31, k141_64_293, k141_0_188, k141_0_85, k141_54_39, k141_50_56, k141_48_17, k141_48_46, k141_52_1, k141_6_28

Subsystem: Pentose phosphate pathway